Fatty acid biosynthesis in Treponema pallidum subsp. pertenue (strain CDC2)
Subsystem of Path2Models BMID000000141171, a genome-scale metabolic model of Treponema pallidum subsp. pertenue (strain CDC2). It holds 1 reaction and 1 gene.
The model assigns no subsystems; reactions are grouped by the KEGG pathway of their KEGG reaction, so a group may be only a fragment of its pathway. Arrows are two-way because the pipeline did not curate directions.

- diphosphate(3-) + AMP + palmitoyl-CoA ⇌ palmitate + CoA + ATP in the intracellular. Palmitate:CoA ligase (AMP-forming) (EC 6.2.1.12, 6.2.1.3), encoded by TPECDC2_0145.